One subsystem of modelseed (mishakula-group/BioEMMA_article), a genome-scale metabolic model of an organism or community that the file does not name: 93 reactions and 72 genes.
The model file names no subsystems; reactions are grouped by the subsystem or pathway that their identifiers have in BiGG, VMH, KEGG or MetaCyc, so a group may be only a fragment of its pathway.

1. XTP pyrophosphohydrolase, EC 3.6.1.-, 3.6.1.19, 3.6.1.66
   H2O + XTP => PPi + 2 H+ + XMP  (cytosol)
   Genes: BJKHBEAE_02412

2. Xanthosine-5'-phosphate:L-glutamine amido-ligase (AMP-forming), EC 6.3.5.2
   H2O + ATP + L-Glutamine + XMP => PPi + AMP + L-Glutamate + 3 H+ + GMP  (cytosol)
   Genes: BJKHBEAE_01197 or BJKHBEAE_01197

3. inosine-5'-phosphate:NADP+ oxidoreductase (aminating), EC 1.6.6.8, 1.7.1.7
   NADPH + 2 H+ + GMP => NADP + NH3 + IMP  (cytosol)
   Genes: BJKHBEAE_01596

4. IMP:L-aspartate ligase (GDP-forming), EC 6.3.4.4
   GTP + L-Aspartate + IMP => Phosphate + GDP + 2 H+ + Adenylosuccinate  (cytosol)
   Genes: BJKHBEAE_02857

5. N6-(1,2-dicarboxyethyl)AMP AMP-lyase (fumarate-forming), EC 4.3.2.2
   Adenylosuccinate <=> AMP + Fumarate  (cytosol)
   Genes: BJKHBEAE_01404 or BJKHBEAE_01404

6. 1-(5'-Phosphoribosyl)-5-amino-4-(N-succinocarboxamide)-imidazole AMP-lyase, EC 4.3.2.2
   SAICAR <=> H+ + Fumarate + AICAR  (cytosol)
   Genes: BJKHBEAE_01404

7. 1-(5'-Phosphoribosyl)-5-amino-4-imidazolecarboxamide:pyrophosphate phosphoribosyltransferase, EC 2.4.2.7
   PPi + H+ + AICAR <=> PRPP + 5-Amino-4-imidazolecarboxyamide  (cytosol)
   Genes: BJKHBEAE_02534

8. IMP:diphosphate phospho-D-ribosyltransferase, EC 2.4.2.8
   PRPP + HYXN => PPi + H+ + IMP  (cytosol)
   Genes: BJKHBEAE_01616

9. Inosine 5'-monophosphate phosphohydrolase, EC 3.1.3.5, 3.1.3.99
   H2O + IMP => Phosphate + Inosine  (cytosol)
   Genes: BJKHBEAE_02545 or BJKHBEAE_03054 or BJKHBEAE_00796 or BJKHBEAE_01203 or BJKHBEAE_00796

10. inosine:phosphate alpha-D-ribosyltransferase, EC 2.4.2.1, 2.4.2.15
   Phosphate + Inosine <=> HYXN + Ribose 1-phosphate  (cytosol)
   Genes: BJKHBEAE_02291 or BJKHBEAE_01301

11. hypoxanthine:NAD+ oxidoreductase, EC 1.17.1.4
   H2O + NAD + HYXN <=> NADH + H+ + XAN  (cytosol)
   Genes: BJKHBEAE_02330 or BJKHBEAE_02329 or BJKHBEAE_04190 or BJKHBEAE_02328

12. xanthine:NAD+ oxidoreductase, EC 1.1.1.204, 1.17.1.4
   H2O + NAD + XAN => NADH + H+ + Urate  (cytosol)
   Genes: (BJKHBEAE_02328 and BJKHBEAE_02330 and BJKHBEAE_02329) or BJKHBEAE_04190

13. Xanthosine ribohydrolase, EC 3.2.2.1, 3.2.2.8
   H2O + Xanthosine <=> D-Ribose + XAN  (cytosol)
   Genes: BJKHBEAE_01524

14. Adenosine ribohydrolase, EC 3.2.2.1, 3.2.2.7, 3.2.2.8
   H2O + Adenosine <=> D-Ribose + Adenine  (cytosol)
   Genes: BJKHBEAE_01524 or BJKHBEAE_02636

15. Inosine ribohydrolase, EC 3.2.2.1, 3.2.2.2, 3.2.2.8
   H2O + Inosine <=> D-Ribose + HYXN  (cytosol)
   Genes: BJKHBEAE_02636 or BJKHBEAE_01524

16. Guanosine ribohydrolase, EC 3.2.2.1, 3.2.2.8
   H2O + Guanosine <=> D-Ribose + Guanine  (cytosol)
   Genes: BJKHBEAE_01524

17. guanosine:phosphate alpha-D-ribosyltransferase, EC 2.4.2.1, 2.4.2.15
   Phosphate + Guanosine <=> Guanine + Ribose 1-phosphate  (cytosol)
   Genes: BJKHBEAE_02291 or BJKHBEAE_01301

18. GMP:diphosphate 5-phospho-alpha-D-ribosyltransferase, EC 2.4.2.22, 2.4.2.7, 2.4.2.8
   PRPP + Guanine => PPi + H+ + GMP  (cytosol)
   Genes: BJKHBEAE_03776 or BJKHBEAE_01616

19. Guanosine 5'-monophosphate phosphohydrolase, EC 3.1.3.5
   H2O + GMP => Phosphate + Guanosine  (cytosol)
   Genes: BJKHBEAE_03054 or BJKHBEAE_00796 or BJKHBEAE_01203 or BJKHBEAE_02545 or BJKHBEAE_00796

20. ATP:guanosine 5'-phosphotransferase, EC 2.7.1.73
   ATP + Guanosine => ADP + H+ + GMP  (cytosol)
   Genes: BJKHBEAE_02542

21. ATP:GMP phosphotransferase, EC 2.7.4.8
   ATP + H+ + GMP <=> ADP + GDP  (cytosol)
   Genes: BJKHBEAE_02129

22. Deoxyguanosine:orthophosphate ribosyltransferase, EC 2.4.2.1, 2.4.2.4
   Phosphate + Deoxyguanosine <=> Guanine + deoxyribose-1-phosphate  (cytosol)
   Genes: BJKHBEAE_02291 or BJKHBEAE_01301

23. Guanine aminohydrolase, EC 3.5.4.3
   H2O + H+ + Guanine => NH3 + XAN  (cytosol)
   Genes: BJKHBEAE_02345

24. XMP:pyrophosphate phosphoribosyltransferase, EC 2.4.2.22, 2.4.2.8
   PRPP + XAN => PPi + H+ + XMP  (cytosol)
   Genes: BJKHBEAE_03776

25. Xanthosine 5'-phosphate phosphohydrolase, EC 3.1.3.5
   H2O + XMP => Phosphate + Xanthosine  (cytosol)
   Genes: BJKHBEAE_02545 or BJKHBEAE_00796 or BJKHBEAE_03054 or BJKHBEAE_00796 or BJKHBEAE_01203

26. Xanthosine:orthophosphate ribosyltransferase, EC 2.4.2.-, 2.4.2.1
   Phosphate + Xanthosine <=> XAN + Ribose 1-phosphate  (cytosol)
   Genes: BJKHBEAE_02291 or BJKHBEAE_01301

27. Adenosine:phosphate alpha-D-ribosyltransferase, EC 2.4.2.1
   Phosphate + Adenosine <=> Adenine + Ribose 1-phosphate  (cytosol)
   Genes: BJKHBEAE_02291 or BJKHBEAE_01301

28. Adenine aminohydrolase, EC 3.5.4.2
   H2O + H+ + Adenine => NH3 + HYXN  (cytosol)
   Genes: BJKHBEAE_02111

29. Deoxyinosine:orthophosphate ribosyltransferase, EC 2.4.2.1, 2.4.2.4
   Phosphate + Deoxyinosine <=> HYXN + deoxyribose-1-phosphate  (cytosol)
   Genes: BJKHBEAE_02291 or BJKHBEAE_01301

30. Deoxyadenosine:orthophosphate ribosyltransferase, EC 2.4.2.1
   Phosphate + Deoxyadenosine <=> Adenine + deoxyribose-1-phosphate  (cytosol)
   Genes: BJKHBEAE_02291 or BJKHBEAE_01301

31. AMP phosphoribohydrolase, EC 3.2.2.4
   H2O + AMP <=> ribose-5-phosphate + Adenine  (cytosol)
   Genes: BJKHBEAE_00012

32. AMP:diphosphate phospho-D-ribosyltransferase, EC 2.4.2.7, 2.4.2.8
   PRPP + Adenine => PPi + AMP + H+  (cytosol)
   Genes: BJKHBEAE_02534

33. IMP:NAD+ oxidoreductase, EC 1.1.1.205
   H2O + NAD + IMP <=> NADH + H+ + XMP  (cytosol)
   Genes: BJKHBEAE_01196

34. ATP:inosine 5'-phosphotransferase, EC 2.7.1.73
   ATP + Inosine => ADP + H+ + IMP  (cytosol)
   Genes: BJKHBEAE_02542

35. IMP 1,2-hydrolase (decyclizing), EC 2.1.2.3, 3.5.4.10
   H2O + IMP <=> FAICAR  (cytosol)
   Genes: BJKHBEAE_04077

36. 10-Formyltetrahydrofolate:5'-phosphoribosyl-5-amino-4-imidazolecarboxamide formyltransferase, EC 2.1.2.3
   10-Formyltetrahydrofolate + AICAR <=> Tetrahydrofolate + FAICAR  (cytosol)
   Genes: BJKHBEAE_04077

37. 10-Formyltetrahydrofolate:5'-phosphoribosylglycinamide formyltransferase, EC 2.1.2.2
   10-Formyltetrahydrofolate + GAR <=> H+ + Tetrahydrofolate + N-Formyl-GAR  (cytosol)
   Genes: BJKHBEAE_01205

38. 5'-Phosphoribosylformylglycinamide:L-glutamine amido-ligase (ADP-forming), EC 6.3.5.3
   H2O + ATP + L-Glutamine + N-Formyl-GAR => ADP + Phosphate + L-Glutamate + H+ + 5'-Phosphoribosylformylglycinamidine  (cytosol)
   Genes: BJKHBEAE_01147 and BJKHBEAE_01147

39. 2-(Formamido)-N1-(5-phosphoribosyl)acetamidine cyclo-ligase (ADP-forming), EC 6.3.3.1
   ATP + 5'-Phosphoribosylformylglycinamidine => ADP + Phosphate + H+ + AIR  (cytosol)
   Genes: BJKHBEAE_01206

40. 5-amino-1-(5-phospho-D-ribosyl)imidazole:carbon-dioxide ligase (ADP-forming), EC 6.3.4.18
   ATP + H2CO3 + AIR => ADP + Phosphate + H+ + 5-phosphoribosyl-5-carboxyaminoimidazole  (cytosol)
   Genes: BJKHBEAE_03826

41. 5-carboxyamino-1-(5-phospho-D-ribosyl)imidazole carboxymutase, EC 5.4.99.18
   5-phosphoribosyl-5-carboxyaminoimidazole <=> 5'-Phosphoribosyl-4-carboxy-5-aminoimidazole  (cytosol)
   Genes: BJKHBEAE_03825

42. 1-(5-Phosphoribosyl)-5-amino-4-carboxyimidazole:L-aspartate ligase (ADP-forming), EC 6.3.2.6
   ATP + L-Aspartate + 5'-Phosphoribosyl-4-carboxy-5-aminoimidazole => ADP + Phosphate + H+ + SAICAR  (cytosol)
   Genes: BJKHBEAE_01230

43. 5-phosphoribosylamine:diphosphate phospho-alpha-D-ribosyltransferase (glutamate-amidating), EC 2.4.2.14
   H2O + L-Glutamine + PRPP => PPi + L-Glutamate + H+ + 5-Phosphoribosylamine  (cytosol)
   Genes: BJKHBEAE_00992

44. 5-Phospho-D-ribosylamine:glycine ligase (ADP-forming), EC 6.3.4.13
   ATP + Glycine + 5-Phosphoribosylamine => ADP + Phosphate + H+ + GAR  (cytosol)
   Genes: BJKHBEAE_04076

45. ATP:AMP phosphotransferase, EC 2.7.4.3
   ATP + AMP + H+ <=> 2 ADP  (cytosol)
   Genes: BJKHBEAE_02539

46. 2'-Deoxyguanosine 5'-triphosphate:oxydized-thioredoxin 2'-oxidoreductase, EC 1.17.4.2
   GTP + trdrd => H2O + dGTP + trdox  (cytosol)
   Genes: BJKHBEAE_02798

47. dGTP:pyruvate 2-O-phosphotransferase, EC 2.7.1.40
   Pyruvate + dGTP <=> Phosphoenolpyruvate + H+ + dGDP  (cytosol)
   Genes: BJKHBEAE_00313 or BJKHBEAE_00134

48. dATP:pyruvate 2-O-phosphotransferase, EC 2.7.1.40
   Pyruvate + dATP <=> Phosphoenolpyruvate + H+ + dADP  (cytosol)
   Genes: BJKHBEAE_00313 or BJKHBEAE_00134

49. ATP:dAMP phosphotransferase, EC 2.7.4.11, 2.7.4.3
   ATP + H+ + dAMP <=> ADP + dADP  (cytosol)
   Genes: BJKHBEAE_02539

50. ATP:dADP phosphotransferase, EC 2.7.4.6
   ATP + dADP <=> ADP + dATP  (cytosol)
   Genes: BJKHBEAE_01186

51. ATP:(d)GMP phosphotransferase, EC 2.7.4.12, 2.7.4.8
   ATP + H+ + dGMP <=> ADP + dGDP  (cytosol)
   Genes: BJKHBEAE_02129

52. ATP:dGDP phosphotransferase, EC 2.7.4.6
   ATP + dGDP <=> ADP + dGTP  (cytosol)
   Genes: BJKHBEAE_01186

53. dGTP triphosphohydrolase, EC 3.1.5.1
   H2O + dGTP <=> Deoxyguanosine + Triphosphate  (cytosol)
   Genes: BJKHBEAE_01651

54. 2'-Deoxyguanosine 5'-triphosphate diphosphohydrolase, EC 3.6.1.-, 3.6.1.19
   H2O + dGTP => PPi + 2 H+ + dGMP  (cytosol)
   Genes: BJKHBEAE_00833

55. 2'-Deoxyguanosine 5'-monophosphate phosphohydrolase, EC 3.1.3.5
   H2O + dGMP => Phosphate + Deoxyguanosine  (cytosol)
   Genes: BJKHBEAE_02545 or BJKHBEAE_00796 or BJKHBEAE_03054 or BJKHBEAE_00796 or BJKHBEAE_01203

56. ATP:GDP phosphotransferase, EC 2.7.4.6
   ATP + GDP <=> ADP + GTP  (cytosol)
   Genes: BJKHBEAE_01186

57. Adenosine 5'-monophosphate phosphohydrolase, EC 3.1.3.5
   H2O + AMP => Phosphate + Adenosine  (cytosol)
   Genes: BJKHBEAE_00796 or BJKHBEAE_03746 or BJKHBEAE_02545 or BJKHBEAE_02708

58. Adenosine aminohydrolase, EC 3.5.4.4
   H2O + H+ + Adenosine => NH3 + Inosine  (cytosol)
   Genes: BJKHBEAE_00369

59. P1,P4-bis(5'-adenosyl)-tetraphosphate nucleotidebisphosphohydrolase, EC 3.6.1.41
   H2O + AppppA => 2 ADP  (cytosol)
   Genes: BJKHBEAE_01543

60. GDP phosphohydrolase, EC 3.6.1.42, 3.6.1.5, 3.6.1.6
   H2O + GDP => Phosphate + 2 H+ + GMP  (cytosol)
   Genes: BJKHBEAE_02163

61. ADPribose ribophosphohydrolase, EC 3.6.1.-, 3.6.1.13, 3.6.1.21
   H2O + ADPribose => AMP + 2 H+ + ribose-5-phosphate  (cytosol)
   Genes: BJKHBEAE_03526

62. 2'-Deoxyadenosine 5'-diphosphate:oxidized-thioredoxin 2'-oxidoreductase, EC 1.17.4.1
   ADP + trdrd => H2O + dADP + trdox  (cytosol)
   Genes: BJKHBEAE_01072 or BJKHBEAE_01073 or BJKHBEAE_04273 or (BJKHBEAE_00730 and BJKHBEAE_00728 and BJKHBEAE_00729)

63. ATP:sulfate adenylyltransferase, EC 2.7.7.4
   ATP + Sulfate => PPi + APS  (cytosol)
   Genes: BJKHBEAE_00804 or BJKHBEAE_00803

64. ATP:adenylylsulfate 3'-phosphotransferase, EC 2.7.1.25
   ATP + APS => ADP + 3-phosphoadenylylsulfate + H+  (cytosol)
   Genes: BJKHBEAE_00802

65. GTP:pyruvate 2-O-phosphotransferase, EC 2.7.1.40
   Pyruvate + GTP => GDP + Phosphoenolpyruvate + H+  (cytosol)
   Genes: BJKHBEAE_00313 or BJKHBEAE_00134

66. ATP:GTP 3'-diphosphotransferase, EC 2.7.6.5
   ATP + GTP => AMP + 2 H+ + Guanosine 5'-triphosphate,3'-diphosphate  (cytosol)
   Genes: BJKHBEAE_00836 or BJKHBEAE_02127

67. Guanosine 3'-diphosphate 5'-triphosphate 5'-phosphohydrolase, EC 3.6.1.11, 3.6.1.40
   H2O + Guanosine 5'-triphosphate,3'-diphosphate => Phosphate + H+ + Guanosine 3',5'-bis(diphosphate)  (cytosol)
   Genes: BJKHBEAE_03054

68. guanosine-3',5'-bis(diphosphate) 3'-diphosphohydrolase, EC 3.1.7.2
   H2O + Guanosine 3',5'-bis(diphosphate) => PPi + GDP  (cytosol)
   Genes: BJKHBEAE_02127

69. ATP diphosphate-lyase (cyclizing; 3',5'-cyclic-AMP-forming), EC 4.6.1.1
   ATP => PPi + H+ + cAMP  (cytosol)
   Genes: BJKHBEAE_03082

70. Adenosine 3',5'-phosphate 5'-nucleotidohydrolase, EC 3.1.4.17, 3.1.4.53
   H2O + cAMP <=> AMP + H+  (cytosol)
   Genes: BJKHBEAE_03524

71. 2',3'-Cyclic AMP 3'-nucleotidohydrolase, EC 3.1.4.16
   H2O + 2',3'-Cyclic AMP => H+ + 3'-AMP  (cytosol)
   Genes: BJKHBEAE_02821

72. 2',3'-Cyclic GMP 3'-nucleotidohydrolase, EC 3.1.4.16
   H2O + 2',3'-Cyclic GMP => H+ + Gp  (cytosol)
   Genes: BJKHBEAE_02821

73. GTP phosphohydrolase (vesicle-releasing), EC 3.6.1.15, 3.6.1.5, 3.6.5.1
   H2O + GTP => Phosphate + GDP + H+  (cytosol)
   Genes: BJKHBEAE_01852

74. 2'-Deoxyadenosine 5'-monophosphate phosphohydrolase, EC 3.1.3.5
   H2O + dAMP => Phosphate + Deoxyadenosine  (cytosol)
   Genes: BJKHBEAE_02545 or BJKHBEAE_03054 or BJKHBEAE_00796 or BJKHBEAE_01203 or BJKHBEAE_00796

75. Deoxyadenosine aminohydrolase, EC 3.5.4.4
   H2O + H+ + Deoxyadenosine => NH3 + Deoxyinosine  (cytosol)
   Genes: BJKHBEAE_00369

76. GTP diphosphohydrolase (diphosphate-forming), EC 3.6.1.19, 3.6.1.8
   H2O + GTP => PPi + 2 H+ + GMP  (cytosol)
   Genes: BJKHBEAE_00833

77. 2'-Deoxyguanosine 5'-diphosphate:oxidized-thioredoxin 2'-oxidoreductase, EC 1.17.4.1
   GDP + trdrd => H2O + dGDP + trdox  (cytosol)
   Genes: BJKHBEAE_01072 or BJKHBEAE_01073 or BJKHBEAE_04273 or BJKHBEAE_03056 or (BJKHBEAE_00730 and BJKHBEAE_00728 and BJKHBEAE_00729)

78. ATP:carbamate phosphotransferase, EC 2.7.2.2
   ATP + CO2 + NH3 <=> ADP + 2 H+ + Carbamoylphosphate  (cytosol)
   Genes: BJKHBEAE_03827

79. ATP diphosphohydrolase (diphosphate-forming), EC 3.6.1.8
   H2O + ATP => PPi + AMP + 2 H+  (cytosol)
   Genes: BJKHBEAE_00498 or BJKHBEAE_00833

80. 5-Hydroxyisourate amidohydrolase, EC 3.5.2.17
   H2O + 5-Hydroxyisourate => H+ + 5-Hydroxy-2-oxo-4-ureido-2,5-dihydro-1H-imidazole-5-carboxylate  (cytosol)
   Genes: BJKHBEAE_00024

81. rxn04457
   5-Hydroxy-2-oxo-4-ureido-2,5-dihydro-1H-imidazole-5-carboxylate => CO2 + (R)-Allantoin  (cytosol)

82. ATP:dIDP phosphotransferase, EC 2.7.4.6
   ATP + dIDP <=> ADP + dITP  (cytosol)
   Genes: BJKHBEAE_01186

83. 2'-Deoxyinosine-5'-triphosphate pyrophosphohydrolase, EC 3.6.1.-, 3.6.1.19
   H2O + dITP => PPi + 2 H+ + dIMP  (cytosol)
   Genes: BJKHBEAE_02412

84. 2'-Deoxyadenosine 5'-triphosphate:oxydized-thioredoxin 2'-oxidoreductase, EC 1.17.4.2
   ATP + trdrd => H2O + dATP + trdox  (cytosol)
   Genes: BJKHBEAE_02798

85. (S)(+)-Allantoin amidohydrolase, EC 3.5.2.5
   H2O + (S)-(+)-allantoin => H+ + Allantoate  (cytosol)
   Genes: BJKHBEAE_03836

86. allantoate amidinohydrolase (decarboxylating), EC 3.5.3.9
   H2O + 2 H+ + Allantoate => CO2 + NH3 + Ureidoglycine  (cytosol)
   Genes: BJKHBEAE_03832

87. Ureidoglycine aminohydrolase, EC 3.5.3.-, 3.5.3.26
   H2O + Ureidoglycine <=> NH3 + Ureidoglycolate  (cytosol)
   Genes: BJKHBEAE_03832

88. (S)-Ureidoglycolate:NADP+ oxidoreductase, EC 1.1.1.154
   NADP + Ureidoglycolate <=> NADPH + H+ + Oxalurate  (cytosol)
   Genes: BJKHBEAE_03831

89. (S)-Ureidoglycolate:NAD+ oxidoreductase, EC 1.1.1.154, 1.1.1.350
   NAD + Ureidoglycolate <=> NADH + H+ + Oxalurate  (cytosol)
   Genes: BJKHBEAE_03831

90. (S)-ureidoglycolate urea-lyase (glyoxylate-forming), EC 4.3.2.3
   Ureidoglycolate <=> Glyoxalate + Urea  (cytosol)
   Genes: BJKHBEAE_03842

91. Inosine 5'-triphosphate pyrophosphohydrolase, EC 3.6.1.-, 3.6.1.19, 3.6.1.8
   H2O + ITP => PPi + 2 H+ + IMP  (cytosol)
   Genes: BJKHBEAE_02412

92. ATP:IDP phosphotransferase, EC 2.7.4.6
   ATP + IDP <=> ADP + ITP  (cytosol)
   Genes: BJKHBEAE_01186

93. ITP phosphohydrolase, EC 3.6.1.-, 3.6.1.15, 3.6.1.5
   H2O + ITP => Phosphate + H+ + IDP  (cytosol)
   Genes: BJKHBEAE_02302

Subsystem: Purine metabolism